Lactobacillus salivarius strain DSM 20492 (Tjmoutinho/Lactobacillus): Reactions with no subsystem (part 1 of 2)
Organism: Ligilactobacillus salivarius
279 reactions and 204 genes.

reaction | equation | compartment | EC | gene rule | PMID
N-Acyl-L-aspartate amidohydrolase | H2O + N-Acyl-L-aspartate ⇌ L-Aspartate + Carboxylic acid | cytosol | 3.5.1.15 | 1624__SBML_DOT;SBML_DOT__peg_._213 | -
aminopeptidase | H2O + gly-asp-L ⇌ Glycine + L-Aspartate | cytosol | 3.4.13.18 | 1624__SBML_DOT;SBML_DOT__peg_._1768 or 1624__SBML_DOT;SBML_DOT__peg_._1598 | -
Gly-Phe aminopeptidase | H2O + Gly-Phe ⇌ Glycine + L-Phenylalanine | cytosol | 3.4.11.2 | 1624__SBML_DOT;SBML_DOT__peg_._1768 or 1624__SBML_DOT;SBML_DOT__peg_._1598 | -
aminopeptidase | H2O + L-alanylglycine ⇌ Glycine + L-Alanine | cytosol | 3.4.13.18 | 1624__SBML_DOT;SBML_DOT__peg_._1768 or 1624__SBML_DOT;SBML_DOT__peg_._1598 | -
Gly-Try aminopeptidase | H2O + Gly-Tyr ⇌ Glycine + L-Tyrosine | cytosol | 3.4.11.2 | 1624__SBML_DOT;SBML_DOT__peg_._1768 or 1624__SBML_DOT;SBML_DOT__peg_._1598 | -
aminopeptidase | H2O + Gly-Gln ⇌ Glycine + L-Glutamine | cytosol | 3.4.13.18 | 1624__SBML_DOT;SBML_DOT__peg_._1768 or 1624__SBML_DOT;SBML_DOT__peg_._1598 | -
Gly-Cys aminopeptidase | H2O + Gly-Cys ⇌ Glycine + L-Cysteine | cytosol | 3.4.11.2 | 1624__SBML_DOT;SBML_DOT__peg_._1768 or 1624__SBML_DOT;SBML_DOT__peg_._1598 | -
methionyl aminopeptidase | H2O + gly-glu-L ⇌ L-Glutamate + Glycine | cytosol | - | 1624__SBML_DOT;SBML_DOT__peg_._1768 or 1624__SBML_DOT;SBML_DOT__peg_._1598 | -
10-Formyltetrahydrofolate:L-glutamate ligase (ADP-forming) | ATP + L-Glutamate + 10-Formyltetrahydrofolate → ADP + Phosphate + H+ + 10-Formyl-THF-L-glutamate | cytosol | 6.3.2.12, 6.3.2.17 | 1624__SBML_DOT;SBML_DOT__peg_._1585 and 1624__SBML_DOT;SBML_DOT__peg_._1585 | -
methionyl aminopeptidase | H2O + ala-L-glu-L ⇌ L-Glutamate + L-Alanine | cytosol | - | 1624__SBML_DOT;SBML_DOT__peg_._1768 or 1624__SBML_DOT;SBML_DOT__peg_._1598 | -
4-Hydroxy-L-glutamate:2-oxoglutarate aminotransferase | 2-Oxoglutarate + 4-Hydroxy-L-glutamate ⇌ L-Glutamate + 4-Hydroxy-2-oxoglutarate | cytosol | 2.6.1.23 | 1624__SBML_DOT;SBML_DOT__peg_._1274 or 1624__SBML_DOT;SBML_DOT__peg_._202 or 1624__SBML_DOT;SBML_DOT__peg_._865 | -
ATP:L-glutamate 1-phosphotransferase | ATP + L-Glutamate + H+ ⇌ ADP + L-Glutamyl 1-phosphate | cytosol | 2.7.2.13 | 1624__SBML_DOT;SBML_DOT__peg_._1681 | -
GramPositiveBiomass auto biomass | 41.2914 ATP + 0.00793966 NAD + 0.00793966 NADP + 0.00793966 CoA + 0.00793966 FAD + 0.00793966 Pyridoxal phosphate + 0.00793966 S-Adenosyl-L-methionine + 0.261005 L-Glutamate + 0.00793966 Heme + 0.00793966 Mn2+ + 0.409331 Glycine + 0.00793966 Zn2+ + 0.267561 L-Alanine + 0.0424026 GTP + 0.323695 L-Lysine + 0.148326 L-Aspartate + 0.00793966 GSH + 0.00793966 Sulfate + 0.193398 L-Arginine + 0.0261242 CTP + 0.261005 L-Glutamine + 0.216753 L-Serine + 0.00793966 TPP + 0.00793966 Cu2+ + 0.113498 L-Methionine + 0.0282247 UTP + 0.00793966 Ca2+ + 0.0544956 L-Tryptophan + 0.176189 L-Phenylalanine + 41.257 H+ + 0.11104 L-Tyrosine + 0.056954 L-Cysteine + 0.00793966 Tetrahydrofolate + 0.00793966 Cl- + 0.34746 L-Leucine + 0.0181105 dATP + 0.00793966 Putrescine + 0.0819482 L-Histidine + 0.161028 L-Proline + 0.148326 L-Asparagine + 0.00793966 Co2+ + 0.307716 L-Valine + 0.186842 L-Threonine + 0.00793966 Calomide + 0.00793966 10-Formyltetrahydrofolate + 0.00793966 K+ + 0.00793966 Riboflavin + 0.00876767 dGTP + 0.00793966 Mg + 0.00793966 Spermidine + 0.270429 L-Isoleucine + 0.00793966 5-Methyltetrahydrofolate + 0.00876767 dCTP + 0.0181105 TTP + 0.00793966 Siroheme + 0.00180606 Bactoprenyl diphosphate + 0.00793966 Fe2+ + 0.00793966 fe3 + 0.00180606 tcam + 0.00793966 ACP + 0.00793966 2-Demethylmenaquinone 8 + 0.00793966 Menaquinone 8 + 0.00858713 phosphatidylethanolamine dioctadecanoyl + 0.00858713 Phosphatidylglycerol dioctadecanoyl + 0.00793966 Ubiquinone-8 + 0.00180606 Peptidoglycan polymer (n subunits) + 0.00180606 glycerol teichoic acid (n=45), linked, unsubstituted + 0.00180606 glycerol teichoic acid (n=45), linked, D-ala substituted + 0.00180606 glycerol teichoic acid (n=45), linked, glucose substituted + 0.00858713 Diisoheptadecanoylphosphatidylethanolamine + 0.00858713 Dianteisoheptadecanoylphosphatidylethanolamine + 0.00858713 Diisoheptadecanoylphosphatidylglycerol + 0.00858713 Dianteisoheptadecanoylphosphatidylglycerol + 0.00180606 Stearoyllipoteichoic acid (n=24), linked, unsubstituted + 0.00180606 Isoheptadecanoyllipoteichoic acid (n=24), linked, unsubstituted + 0.00180606 Anteisoheptadecanoyllipoteichoic acid (n=24), linked, unsubstituted + 0.00180606 Stearoyllipoteichoic acid (n=24), linked, glucose substituted + 0.00180606 Isoheptadecanoyllipoteichoic acid (n=24), linked, glucose substituted + 0.00180606 Anteisoheptadecanoyllipoteichoic acid (n=24), linked, glucose substituted + 0.00180606 Stearoyllipoteichoic acid (n=24), linked, N-acetyl-D-glucosamine + 0.00180606 Isoheptadecanoyllipoteichoic acid (n=24), linked, N-acetyl-D-glucosamine + 0.00180606 Anteisoheptadecanoyllipoteichoic acid (n=24), linked, N-acetyl-D-glucosamine + 0.00180606 Stearoyllipoteichoic acid (n=24), linked, D-alanine substituted + 0.00180606 Isoheptadecanoyllipoteichoic acid (n=24), linked, D-alanine substituted + 0.00180606 Anteisoheptadecanoyllipoteichoic acid (n=24), linked, D-alanine substituted + 0.00858713 Stearoylcardiolipin (B. subtilis) + 0.00858713 Isoheptadecanoylcardiolipin (B. subtilis) + 0.00858713 Anteisoheptadecanoylcardiolipin (B. subtilis) + Protein biosynthesis + DNA replication + RNA transcription → 45.354 H2O + 41.257 ADP + 41.2491 Phosphate + 0.184903 PPi + 0.00793966 Dimethylbenzimidazole + 0.00793966 Cobinamide + Biomass + 0.00793966 apo-ACP + 0.00722423 Peptidoglycan polymer (n-1 subunits) | cytosol | - | - | -
Peptidoglycan subunit synthesis | Undecaprenyl-diphospho-N-acetylmuramoyl--N-acetylglucosamine-L-ala-D-glu-meso-2-6-diaminopimeloyl-D-ala-D-ala + Peptidoglycan polymer (n-1 subunits) ⇌ Bactoprenyl diphosphate + Peptidoglycan polymer (n subunits) | cytosol | - | 1624__SBML_DOT;SBML_DOT__peg_._1040 or 1624__SBML_DOT;SBML_DOT__peg_._1469 | -
Teichoic acid (D-alanine substituted) export | Prenol-45n teichoic acid-alanine substituted + Peptidoglycan polymer (n-1 subunits) → H+ + Undecaprenylphosphate + glycerol teichoic acid (n=45), linked, D-ala substituted | cytosol | 3.6.3.40 | - | -
Teichoic acid (unsubstituted) export | Prenol-45n teichoic acid + Peptidoglycan polymer (n-1 subunits) → H+ + Undecaprenylphosphate + glycerol teichoic acid (n=45), linked, unsubstituted | cytosol | 3.6.3.40 | - | -
Teichoic acid (glucose substituted) export | Prenol-45n teichoic acid-glucose substituted + Peptidoglycan polymer (n-1 subunits) → H+ + Undecaprenylphosphate + glycerol teichoic acid (n=45), linked, glucose substituted | cytosol | 3.6.3.40 | - | -
methionyl aminopeptidase | H2O + ala-L-Thr-L ⇌ L-Alanine + L-Threonine | cytosol | - | 1624__SBML_DOT;SBML_DOT__peg_._1768 or 1624__SBML_DOT;SBML_DOT__peg_._1598 | -
aminopeptidase | H2O + Ala-Gln ⇌ L-Alanine + L-Glutamine | cytosol | 3.4.13.18 | 1624__SBML_DOT;SBML_DOT__peg_._1768 or 1624__SBML_DOT;SBML_DOT__peg_._1598 | -
aminopeptidase | H2O + ala-L-asp-L ⇌ L-Alanine + L-Aspartate | cytosol | 3.4.13.18 | 1624__SBML_DOT;SBML_DOT__peg_._1768 or 1624__SBML_DOT;SBML_DOT__peg_._1598 | -
aminopeptidase | H2O + Ala-His ⇌ L-Alanine + L-Histidine | cytosol | 3.4.13.18 | 1624__SBML_DOT;SBML_DOT__peg_._1768 or 1624__SBML_DOT;SBML_DOT__peg_._1598 | -
methionyl aminopeptidase | H2O + H+ + met-L-ala-L ⇌ L-Alanine + L-Methionine | cytosol | - | 1624__SBML_DOT;SBML_DOT__peg_._1768 or 1624__SBML_DOT;SBML_DOT__peg_._1598 | -
aminopeptidase | H2O + Gly-Met ⇌ Glycine + L-Methionine | cytosol | 3.4.13.18 | 1624__SBML_DOT;SBML_DOT__peg_._1768 or 1624__SBML_DOT;SBML_DOT__peg_._1598 | -
Gly-Leu aminopeptidase | H2O + Gly-Leu ⇌ Glycine + L-Leucine | cytosol | 3.4.11.2 | 1624__SBML_DOT;SBML_DOT__peg_._1768 or 1624__SBML_DOT;SBML_DOT__peg_._1598 | -
Glycodeoxycholate amidohydrolase | H2O + Glycodeoxycholate ⇌ Glycine + Deoxycholate | cytosol | 3.5.1.24 | 1624__SBML_DOT;SBML_DOT__peg_._1437 or 1624__SBML_DOT;SBML_DOT__peg_._1809 | -
methionyl aminopeptidase | H2O + gly-asn-L ⇌ Glycine + L-Asparagine | cytosol | - | 1624__SBML_DOT;SBML_DOT__peg_._1768 or 1624__SBML_DOT;SBML_DOT__peg_._1598 | -
Taurodeoxycholate amidohydrolase | H2O + Taurodeoxycholate ⇌ Taurine + Deoxycholate | cytosol | 3.5.1.24 | 1624__SBML_DOT;SBML_DOT__peg_._1437 or 1624__SBML_DOT;SBML_DOT__peg_._1809 | -
thiazole phosphate synthesis | ATP + L-Tyrosine + L-Cysteine + 1-deoxy-D-xylulose5-phosphate → H2O + CO2 + PPi + AMP + L-Alanine + 2 H+ + 4-Methyl-5--2-phosphoethyl-thiazole + 4-Hydroxy-benzylalcohol | cytosol | - | 1624__SBML_DOT;SBML_DOT__peg_._1398 | -
O-Acylcarnitine acylhydrolase | H2O + O-Acylcarnitine ⇌ Carboxylic acid + H+ + Carnitine | cytosol | 3.1.1.28 | 1624__SBML_DOT;SBML_DOT__peg_._1658 | -
Acyl-CoA hydrolase | H2O + Acyl-CoA ⇌ CoA + Carboxylic acid + 2 H+ | cytosol | 3.1.2.18, 3.1.2.19, 3.1.2.20 | 1624__SBML_DOT;SBML_DOT__peg_._415 | -
rxn07056 | H2O + Amide ⇌ NH3 + Carboxylic acid | cytosol | 3.5.1.1, 3.5.1.12, 3.5.1.19 | 1624__SBML_DOT;SBML_DOT__peg_._1107 or 1624__SBML_DOT;SBML_DOT__peg_._548 | -
[Acyl-carrier-protein] acetyltransferase | CoA + Myristoyl-ACP ⇌ Myristoyl-CoA + ACP | cytosol | - | 1624__SBML_DOT;SBML_DOT__peg_._1022 | -
stearyl-ACP:[acyl-carrier-protein] transferase | CoA + H+ + Octodecanoyl-ACP ⇌ strcoa + ACP | cytosol | 2.3.1.3 | 1624__SBML_DOT;SBML_DOT__peg_._1022 | -
13-methyl-tetra-decanoyl-ACP:[acyl-carrier-protein] transferase | CoA + 2 H+ + 13-methyl-tetra-decanoyl-ACP ⇌ fa3coa + ACP | cytosol | 2.3.1.0 | 1624__SBML_DOT;SBML_DOT__peg_._1022 | -
2-methylbutanoyl-CoA:[acyl-carrier-protein] transferase | 2-Methylbutyryl-CoA + ACP ⇌ CoA + H+ + 2-methylbutyryl-ACP | cytosol | 2.3.1.0 | 1624__SBML_DOT;SBML_DOT__peg_._1022 | -
4-methyl-3-oxo-hexanoyl-ACP:malonyl-[acyl-carrier-protein] C-acyltransferase (decarboxylating) | Malonyl-acyl-carrierprotein- + 2-methylbutyryl-ACP → CO2 + ACP + 4-methyl-3-oxo-hexanoyl-ACP | cytosol | 2.3.1.0 | (1624__SBML_DOT;SBML_DOT__peg_._1020 or 1624__SBML_DOT;SBML_DOT__peg_._1756) and 1624__SBML_DOT;SBML_DOT__peg_._1024 | -
2-methylpropionyl-CoA:[acyl-carrier-protein] transferase | Isobutyryl-CoA + ACP ⇌ CoA + H+ + isobutyryl-ACP | cytosol | 2.3.1.0 | 1624__SBML_DOT;SBML_DOT__peg_._1022 | -
2-methylpropionyl-ACP:malonyl-[acyl-carrier-protein] C-acyltransferase (decarboxylating) | Malonyl-acyl-carrierprotein- + isobutyryl-ACP → CO2 + ACP + 4-methyl-3-oxo-pentanoyl-ACP | cytosol | 2.3.1.0 | (1624__SBML_DOT;SBML_DOT__peg_._1020 or 1624__SBML_DOT;SBML_DOT__peg_._1756) and 1624__SBML_DOT;SBML_DOT__peg_._1024 | -
14-methyl-hexa-decanoyl-ACP:[acyl-carrier-protein] transferase | CoA + 2 H+ + 14-methyl-hexa-decanoyl-ACP ⇌ fa12coa + ACP | cytosol | 2.3.1.0 | 1624__SBML_DOT;SBML_DOT__peg_._1022 | -
anteisoheptadecanoyl-glycerol-3-phosphate O-acyltransferase | Glycerol-3-phosphate + fa12coa → CoA + 1-anteisoheptadecanoyl-sn-glycerol 3-phosphate | cytosol | 2.3.1.15 | - | -
anteisoheptadecanoyl-1-acylglycerol-3-phosphate O-acyltransferase | fa12coa + 1-anteisoheptadecanoyl-sn-glycerol 3-phosphate → CoA + H+ + 1,2-dianteisoheptadecanoyl-sn-glycerol 3-phosphate | cytosol | 2.3.1.51 | - | -
anteisoheptadecanoyl-Diacylglycerol kinase | ATP + 1,2-Dianteisoheptadecanoyl-sn-glycerol ⇌ ADP + 1,2-dianteisoheptadecanoyl-sn-glycerol 3-phosphate | cytosol | 2.7.1.107 | 1624__SBML_DOT;SBML_DOT__peg_._1434 | -
anteisoheptadecanoyl-phosphatidate cytidylyltransferase | CTP + 1,2-dianteisoheptadecanoyl-sn-glycerol 3-phosphate ⇌ PPi + H+ + CDP-1,2-dianteisoheptadecanoylglycerol | cytosol | 2.7.7.41 | 1624__SBML_DOT;SBML_DOT__peg_._1150 | -
anteisoheptadecanoyl-CDPdiacylglycerol:sn-glycerol-3-phosphate 3-phosphatidyltransferase | Glycerol-3-phosphate + CDP-1,2-dianteisoheptadecanoylglycerol ⇌ CMP + Dianteisoheptadecanoylphosphatidylglycerophosphate | cytosol | 2.7.8.5 | 1624__SBML_DOT;SBML_DOT__peg_._1646 | -
anteisoheptadecanoyl-Phosphatidylglycerophosphate phosphohydrolase | H2O + Dianteisoheptadecanoylphosphatidylglycerophosphate → Phosphate + H+ + Dianteisoheptadecanoylphosphatidylglycerol | cytosol | 3.1.3.27 | - | -
anteisoheptadecanoyl-cardiolipin synthase | 2 Dianteisoheptadecanoylphosphatidylglycerol → Glycerol + Anteisoheptadecanoylcardiolipin (B. subtilis) | cytosol | - | - | -
Glycerophosphodiester phosphodiesterase (Glycerophosphoglycerol) | H2O + Glycerophosphoglycerol ⇌ H+ + Glycerol-3-phosphate + Glycerol | cytosol | 3.1.4.46 | 1624__SBML_DOT;SBML_DOT__peg_._305 or 1624__SBML_DOT;SBML_DOT__peg_._401 | -
isopentadecanoyl-CDPdiacylglycerol:sn-glycerol-3-phosphate 3-phosphatidyltransferase | Glycerol-3-phosphate + CDP-1,2-diisopentadecanoylglycerol ⇌ CMP + Diisopentadecanoylphosphatidylglycerophosphate | cytosol | 2.7.8.5 | 1624__SBML_DOT;SBML_DOT__peg_._1646 | -
anteisopentadecanoyl-CDPdiacylglycerol:sn-glycerol-3-phosphate 3-phosphatidyltransferase | Glycerol-3-phosphate + CDP-1,2-dianteisopentadecanoylglycerol ⇌ CMP + Dianteisopentadecanoylphosphatidylglycerophosphate | cytosol | 2.7.8.5 | 1624__SBML_DOT;SBML_DOT__peg_._1646 | -
Phosphatidylglycerol synthase (n-C16:0) | Glycerol-3-phosphate + CDP-1,2-dihexadecanoylglycerol ⇌ CMP + Phosphatidylglycerophosphate dihexadecanoyl | cytosol | 2.7.8.5 | 1624__SBML_DOT;SBML_DOT__peg_._1646 | -
Phosphatidylglycerol synthase (n-C18:1) | Glycerol-3-phosphate + CDP-1,2-dioctadec-11-enoylglycerol ⇌ CMP + Phosphatidylglycerophosphate dioctadec-11-enoyl | cytosol | 2.7.8.5 | 1624__SBML_DOT;SBML_DOT__peg_._1646 | -
isohexadecanoyl-CDPdiacylglycerol:sn-glycerol-3-phosphate 3-phosphatidyltransferase | Glycerol-3-phosphate + CDP-1,2-diisohexadecanoylglycerol ⇌ CMP + Diisohexadecanoylphosphatidylglycerophosphate | cytosol | 2.7.8.5 | 1624__SBML_DOT;SBML_DOT__peg_._1646 | -
glycerol-3-phosphate dehydrogenase (menaquinone-8) | Glycerol-3-phosphate + Menaquinone 8 → Glycerone-phosphate + Menaquinol 8 | cytosol | 1.1.99.5 | 1624__SBML_DOT;SBML_DOT__peg_._741 | -
Glycerone phosphate phosphohydrolase (alkaline optimum) | H2O + Glycerone-phosphate → Phosphate + Glycerone | cytosol | 3.1.3.1, 3.1.3.2 | 1624__SBML_DOT;SBML_DOT__peg_._1820 | -
Phosphatidylglycerol synthase (n-C18:0) | Glycerol-3-phosphate + CDP-1,2-dioctadecanoylglycerol ⇌ CMP + Phosphatidylglycerophosphate dioctadecanoyl | cytosol | 2.7.8.5 | 1624__SBML_DOT;SBML_DOT__peg_._1646 | -
Phosphatidylglycerol synthase (n-C14:1) | Glycerol-3-phosphate + CDP-1,2-ditetradec-7-enoylglycerol ⇌ CMP + Phosphatidylglycerophosphate ditetradec-7-enoyl | cytosol | 2.7.8.5 | 1624__SBML_DOT;SBML_DOT__peg_._1646 | -
Phosphatidylglycerol synthase (n-C14:0) | Glycerol-3-phosphate + CDP-1,2-ditetradecanoylglycerol ⇌ CMP + Phosphatidylglycerophosphate ditetradecanoyl | cytosol | 2.7.8.5 | 1624__SBML_DOT;SBML_DOT__peg_._1646 | -
isoheptadecanoyl-CDPdiacylglycerol:sn-glycerol-3-phosphate 3-phosphatidyltransferase | Glycerol-3-phosphate + CDP-1,2-diisoheptadecanoylglycerol ⇌ CMP + Diisoheptadecanoylphosphatidylglycerophosphate | cytosol | 2.7.8.5 | 1624__SBML_DOT;SBML_DOT__peg_._1646 | -
isoheptadecanoyl-Phosphatidylglycerophosphate phosphohydrolase | H2O + Diisoheptadecanoylphosphatidylglycerophosphate → Phosphate + H+ + Diisoheptadecanoylphosphatidylglycerol | cytosol | 3.1.3.27 | - | -
isoheptadecanoyl-cardiolipin synthase | 2 Diisoheptadecanoylphosphatidylglycerol → Glycerol + Isoheptadecanoylcardiolipin (B. subtilis) | cytosol | - | - | -
isotetradecanoyl-CDPdiacylglycerol:sn-glycerol-3-phosphate 3-phosphatidyltransferase | Glycerol-3-phosphate + CDP-1,2-diisotetradecanoylglycerol ⇌ CMP + Diisotetradecanoylphosphatidylglycerophosphate | cytosol | 2.7.8.5 | 1624__SBML_DOT;SBML_DOT__peg_._1646 | -
Phosphatidylglycerol synthase (n-C12:0) | Glycerol-3-phosphate + CDP-1,2-didodecanoylglycerol ⇌ CMP + Phosphatidylglycerophosphate didodecanoyl | cytosol | 2.7.8.5 | 1624__SBML_DOT;SBML_DOT__peg_._1646 | -
Phosphatidylglycerol synthase (n-C16:1) | Glycerol-3-phosphate + CDP-1,2-dihexadec-9-enoylglycerol ⇌ CMP + Phosphatidylglycerophosphate dihexadec-9-enoyl | cytosol | 2.7.8.5 | 1624__SBML_DOT;SBML_DOT__peg_._1646 | -
isoheptadecanoyl-glycerol-3-phosphate O-acyltransferase | Glycerol-3-phosphate + fa11coa → CoA + 1-isoheptadecanoyl-sn-glycerol 3-phosphate | cytosol | 2.3.1.15 | - | -
isoheptadecanoyl-1-acylglycerol-3-phosphate O-acyltransferase | fa11coa + 1-isoheptadecanoyl-sn-glycerol 3-phosphate → CoA + H+ + 1,2-diisoheptadecanoyl-sn-glycerol 3-phosphate | cytosol | 2.3.1.51 | - | -
isoheptadecanoyl-Diacylglycerol kinase | ATP + 1,2-Diisoheptadecanoyl-sn-glycerol ⇌ ADP + 1,2-diisoheptadecanoyl-sn-glycerol 3-phosphate | cytosol | 2.7.1.107 | 1624__SBML_DOT;SBML_DOT__peg_._1434 | -
isoheptadecanoyl-phosphatidate cytidylyltransferase | CTP + 1,2-diisoheptadecanoyl-sn-glycerol 3-phosphate ⇌ PPi + H+ + CDP-1,2-diisoheptadecanoylglycerol | cytosol | 2.7.7.41 | 1624__SBML_DOT;SBML_DOT__peg_._1150 | -
isoheptadecanoyl-CDPdiacylglycerol-serine O-phosphatidyltransferase | L-Serine + CDP-1,2-diisoheptadecanoylglycerol → CMP + 2 H+ + Diisoheptadecanoylphosphatidylserine | cytosol | 2.7.8.8 | - | -
isoheptadecanoyl-phosphatidylserine decarboxylase | 2 H+ + Diisoheptadecanoylphosphatidylserine → CO2 + Diisoheptadecanoylphosphatidylethanolamine | cytosol | 4.1.1.65 | - | -
Lysophospholipase L2 (2-acylglycerophosphotidate, n-C18:0) | 2 H+ + Glycerol-3-phosphate + ocdca → H2O + 2-octadecanoyl-sn-glycerol 3-phosphate | cytosol | 3.1.1.5 | - | -
Phospholipase A1 (phosphatidate, n-C18:0) (periplasm) | H+ + ocdca + 2-octadecanoyl-sn-glycerol 3-phosphate → H2O + 1,2-dioctadecanoyl-sn-glycerol 3-phosphate | cytosol | 3.1.1.32 | - | -
CDP-diacylglycerol synthetase (n-C18:0) | CTP + 1,2-dioctadecanoyl-sn-glycerol 3-phosphate ⇌ PPi + H+ + CDP-1,2-dioctadecanoylglycerol | cytosol | 2.7.7.41 | 1624__SBML_DOT;SBML_DOT__peg_._1150 | -
diacylglycerol kinase (n-C18:0) | ATP + 1,2-Diacyl-sn-glycerol dioctadecanoyl ⇌ ADP + 1,2-dioctadecanoyl-sn-glycerol 3-phosphate | cytosol | 2.7.1.107 | 1624__SBML_DOT;SBML_DOT__peg_._1434 | -
anteisoheptadecanoyl-CDPdiacylglycerol-serine O-phosphatidyltransferase | L-Serine + CDP-1,2-dianteisoheptadecanoylglycerol → CMP + 2 H+ + Dianteisoheptadecanoylphosphatidylserine | cytosol | 2.7.8.8 | - | -
anteisoheptadecanoyl-phosphatidylserine decarboxylase | 2 H+ + Dianteisoheptadecanoylphosphatidylserine → CO2 + Dianteisoheptadecanoylphosphatidylethanolamine | cytosol | 4.1.1.65 | - | -
12-methyl-tetra-decanoyl-ACP:[acyl-carrier-protein] transferase | CoA + 2 H+ + 12-methyl-tetra-decanoyl-ACP ⇌ fa4coa + ACP | cytosol | 2.3.1.0 | 1624__SBML_DOT;SBML_DOT__peg_._1022 | -
12-methyl-tridecanoyl-ACP:[acyl-carrier-protein] transferase | CoA + 2 H+ + 12-methyl-tridecanoyl-ACP ⇌ fa1coa + ACP | cytosol | 2.3.1.0 | 1624__SBML_DOT;SBML_DOT__peg_._1022 | -
15-methyl-hexa-decanoyl-ACP:[acyl-carrier-protein] transferase | CoA + 2 H+ + 15-methyl-hexa-decanoyl-ACP ⇌ fa11coa + ACP | cytosol | 2.3.1.0 | 1624__SBML_DOT;SBML_DOT__peg_._1022 | -
14-methyl-pentadecanoyl-ACP:[acyl-carrier-protein] transferase | CoA + 2 H+ + 14-methyl-pentadecanoyl-ACP ⇌ fa6coa + ACP | cytosol | 2.3.1.0 | 1624__SBML_DOT;SBML_DOT__peg_._1022 | -
3-methylbutanoyl-CoA:[acyl-carrier-protein] transferase | Isovaleryl-CoA + ACP ⇌ CoA + H+ + isovaleryl-ACP | cytosol | 2.3.1.0 | 1624__SBML_DOT;SBML_DOT__peg_._1022 | -
3-methylbutanoyl-ACP:malonyl-[acyl-carrier-protein] C-acyltransferase (decarboxylating) | Malonyl-acyl-carrierprotein- + isovaleryl-ACP → CO2 + ACP + 5-methyl-3-oxo-hexanoyl-ACP | cytosol | 2.3.1.0 | (1624__SBML_DOT;SBML_DOT__peg_._1020 or 1624__SBML_DOT;SBML_DOT__peg_._1756) and 1624__SBML_DOT;SBML_DOT__peg_._1024 | -
5-methyl-3-oxo-hexanoyl-ACP:NADP+ oxidoreductase | NADPH + H+ + 5-methyl-3-oxo-hexanoyl-ACP → NADP + 5-methyl-3-hydroxy-hexanoyl-ACP | cytosol | 1.1.1.0 | - | -
5-methyl-3-hydroxy-hexanoyl-ACP hydro-lyase | 5-methyl-3-hydroxy-hexanoyl-ACP → H2O + 5-methyl-trans-hex-2-enoyl-ACP | cytosol | 4.2.1.0 | - | -
5-methyl-trans-hex-2-enoyl-ACP:NAD+ oxidoreductase (A-specific) | NADH + H+ + 5-methyl-trans-hex-2-enoyl-ACP → NAD + 5-methyl-hexanoyl-ACP | cytosol | 1.3.1.0 | 1624__SBML_DOT;SBML_DOT__peg_._1030 | -
5-methyl-hexanoyl-ACP:malonyl-[acyl-carrier-protein] C-acyltransferase (decarboxylating) | Malonyl-acyl-carrierprotein- + 5-methyl-hexanoyl-ACP → CO2 + ACP + 7-methyl-3-oxo-octanoyl-ACP | cytosol | 2.3.1.0 | (1624__SBML_DOT;SBML_DOT__peg_._1020 or 1624__SBML_DOT;SBML_DOT__peg_._1756) and 1624__SBML_DOT;SBML_DOT__peg_._1024 | -
7-methyl-3-oxo-octanoyl-ACP:NADP+ oxidoreductase | NADPH + H+ + 7-methyl-3-oxo-octanoyl-ACP → NADP + 7-methyl-3-hydroxy-octanoyl-ACP | cytosol | 1.1.1.0 | - | -
7-methyl-3-hydroxy-octanoyl-ACP hydro-lyase | 7-methyl-3-hydroxy-octanoyl-ACP → H2O + 7-methyl-trans-oct-2-enoyl-ACP | cytosol | 4.2.1.0 | - | -
7-methyl-trans-oct-2-enoyl-ACP:NAD+ oxidoreductase (A-specific) | NADH + H+ + 7-methyl-trans-oct-2-enoyl-ACP → NAD + 7-methyl-octanoyl-ACP | cytosol | 1.3.1.0 | 1624__SBML_DOT;SBML_DOT__peg_._1030 | -
7-methyl-octanoyl-ACP:malonyl-[acyl-carrier-protein] C-acyltransferase (decarboxylating) | Malonyl-acyl-carrierprotein- + 7-methyl-octanoyl-ACP → CO2 + ACP + 9-methyl-3-oxo-decanoyl-ACP | cytosol | 2.3.1.0 | (1624__SBML_DOT;SBML_DOT__peg_._1020 or 1624__SBML_DOT;SBML_DOT__peg_._1756) and 1624__SBML_DOT;SBML_DOT__peg_._1024 | -
9-methyl-3-oxo-decanoyl-ACP:NADP+ oxidoreductase | NADPH + H+ + 9-methyl-3-oxo-decanoyl-ACP → NADP + 9-methyl-3-hydroxy-decanoyl-ACP | cytosol | 1.1.1.0 | - | -
9-methyl-3-hydroxy-decanoyl-ACP hydro-lyase | 9-methyl-3-hydroxy-decanoyl-ACP → H2O + 9-methyl-trans-dec-2-enoyl-ACP | cytosol | 4.2.1.0 | - | -
9-methyl-trans-dec-2-enoyl-ACP:NAD+ oxidoreductase (A-specific) | NADH + H+ + 9-methyl-trans-dec-2-enoyl-ACP → NAD + 9-methyl-decanoyl-ACP | cytosol | 1.3.1.0 | 1624__SBML_DOT;SBML_DOT__peg_._1030 | -
9-methyl-decanoyl-ACP:malonyl-[acyl-carrier-protein] C-acyltransferase (decarboxylating) | Malonyl-acyl-carrierprotein- + 9-methyl-decanoyl-ACP → CO2 + ACP + 11-methyl-3-oxo-dodecanoyl-ACP | cytosol | 2.3.1.0 | (1624__SBML_DOT;SBML_DOT__peg_._1020 or 1624__SBML_DOT;SBML_DOT__peg_._1756) and 1624__SBML_DOT;SBML_DOT__peg_._1024 | -
11-methyl-3-oxo-dodecanoyl-ACP:NADP+ oxidoreductase | NADPH + H+ + 11-methyl-3-oxo-dodecanoyl-ACP → NADP + 11-methyl-3-hydroxy-dodecanoyl-ACP | cytosol | 1.1.1.0 | - | -
11-methyl-3-hydroxy-dodecanoyl-ACP hydro-lyase | 11-methyl-3-hydroxy-dodecanoyl-ACP → H2O + 11-methyl-trans-dodec-2-enoyl-ACP | cytosol | 4.2.1.0 | - | -
11-methyl-trans-dodec-2-enoyl-ACP:NAD+ oxidoreductase (A-specific) | NADH + H+ + 11-methyl-trans-dodec-2-enoyl-ACP → NAD + 11-methyl-dodecanoyl-ACP | cytosol | 1.3.1.0 | 1624__SBML_DOT;SBML_DOT__peg_._1030 | -
11-methyl-dodecanoyl-ACP:malonyl-[acyl-carrier-protein] C-acyltransferase (decarboxylating) | Malonyl-acyl-carrierprotein- + 11-methyl-dodecanoyl-ACP → CO2 + ACP + 13-methyl-3-oxo-tetra-decanoyl-ACP | cytosol | 2.3.1.0 | (1624__SBML_DOT;SBML_DOT__peg_._1020 or 1624__SBML_DOT;SBML_DOT__peg_._1756) and 1624__SBML_DOT;SBML_DOT__peg_._1024 | -
13-methyl-3-oxo-tetra-decanoyl-ACP:NADP+ oxidoreductase | NADPH + H+ + 13-methyl-3-oxo-tetra-decanoyl-ACP → NADP + 13-methyl-3-hydroxy-tetra-decanoyl-ACP | cytosol | 1.1.1.0 | - | -
13-methyl-3-hydroxy-tetra-decanoyl-ACP hydro-lyase | 13-methyl-3-hydroxy-tetra-decanoyl-ACP → H2O + 13-methyl-trans-tetra-dec-2-enoyl-ACP | cytosol | 4.2.1.0 | - | -
13-methyl-trans-tetra-dec-2-enoyl-ACP:NAD+ oxidoreductase (A-specific) | NADH + H+ + 13-methyl-trans-tetra-dec-2-enoyl-ACP → NAD + 13-methyl-tetra-decanoyl-ACP | cytosol | 1.3.1.0 | 1624__SBML_DOT;SBML_DOT__peg_._1030 | -
13-methyl-tetra-decanoyl-ACP:malonyl-[acyl-carrier-protein] C-acyltransferase (decarboxylating) | Malonyl-acyl-carrierprotein- + 13-methyl-tetra-decanoyl-ACP → CO2 + ACP + 15-methyl-3-oxo-hexa-decanoyl-ACP | cytosol | 2.3.1.0 | (1624__SBML_DOT;SBML_DOT__peg_._1020 or 1624__SBML_DOT;SBML_DOT__peg_._1756) and 1624__SBML_DOT;SBML_DOT__peg_._1024 | -
15-methyl-3-oxo-hexa-decanoyl-ACP:NADP+ oxidoreductase | NADPH + H+ + 15-methyl-3-oxo-hexa-decanoyl-ACP → NADP + 15-methyl-3-hydroxy-hexa-decanoyl-ACP | cytosol | 1.1.1.0 | - | -
15-methyl-3-hydroxy-hexa-decanoyl-ACP hydro-lyase | 15-methyl-3-hydroxy-hexa-decanoyl-ACP → H2O + 15-methyl-trans-hexa-dec-2-enoyl-ACP | cytosol | 4.2.1.0 | - | -
15-methyl-trans-hexa-dec-2-enoyl-ACP:NAD+ oxidoreductase (A-specific) | NADH + H+ + 15-methyl-trans-hexa-dec-2-enoyl-ACP → NAD + 15-methyl-hexa-decanoyl-ACP | cytosol | 1.3.1.0 | 1624__SBML_DOT;SBML_DOT__peg_._1030 | -
4-methyl-3-oxo-hexanoyl-ACP:NADP+ oxidoreductase | NADPH + H+ + 4-methyl-3-oxo-hexanoyl-ACP → NADP + 4-methyl-3-hydroxy-hexanoyl-ACP | cytosol | 1.1.1.0 | - | -
4-methyl-3-hydroxy-hexanoyl-ACP hydro-lyase | 4-methyl-3-hydroxy-hexanoyl-ACP → H2O + 4-methyl-trans-hex-2-enoyl-ACP | cytosol | 4.2.1.0 | - | -
4-methyl-trans-hex-2-enoyl-ACP:NAD+ oxidoreductase (A-specific) | NADH + H+ + 4-methyl-trans-hex-2-enoyl-ACP → NAD + 4-methyl-hexanoyl-ACP | cytosol | 1.3.1.0 | 1624__SBML_DOT;SBML_DOT__peg_._1030 | -
4-methyl-hexanoyl-ACP:malonyl-[acyl-carrier-protein] C-acyltransferase (decarboxylating) | Malonyl-acyl-carrierprotein- + 4-methyl-hexanoyl-ACP → CO2 + ACP + 6-methyl-3-oxo-octanoyl-ACP | cytosol | 2.3.1.0 | (1624__SBML_DOT;SBML_DOT__peg_._1020 or 1624__SBML_DOT;SBML_DOT__peg_._1756) and 1624__SBML_DOT;SBML_DOT__peg_._1024 | -
6-methyl-3-oxo-octanoyl-ACP:NADP+ oxidoreductase | NADPH + H+ + 6-methyl-3-oxo-octanoyl-ACP → NADP + 6-methyl-3-hydroxy-octanoyl-ACP | cytosol | 1.1.1.0 | - | -
6-methyl-3-hydroxy-octanoyl-ACP hydro-lyase | 6-methyl-3-hydroxy-octanoyl-ACP → H2O + 6-methyl-trans-oct-2-enoyl-ACP | cytosol | 4.2.1.0 | - | -
6-methyl-trans-oct-2-enoyl-ACP:NAD+ oxidoreductase (A-specific) | NADH + H+ + 6-methyl-trans-oct-2-enoyl-ACP → NAD + 6-methyl-octanoyl-ACP | cytosol | 1.3.1.0 | 1624__SBML_DOT;SBML_DOT__peg_._1030 | -
6-methyl-octanoyl-ACP:malonyl-[acyl-carrier-protein] C-acyltransferase (decarboxylating) | Malonyl-acyl-carrierprotein- + 6-methyl-octanoyl-ACP → CO2 + ACP + 8-methyl-3-oxo-decanoyl-ACP | cytosol | 2.3.1.0 | (1624__SBML_DOT;SBML_DOT__peg_._1020 or 1624__SBML_DOT;SBML_DOT__peg_._1756) and 1624__SBML_DOT;SBML_DOT__peg_._1024 | -
8-methyl-3-oxo-decanoyl-ACP:NADP+ oxidoreductase | NADPH + H+ + 8-methyl-3-oxo-decanoyl-ACP → NADP + 8-methyl-3-hydroxy-decanoyl-ACP | cytosol | 1.1.1.0 | - | -
8-methyl-3-hydroxy-decanoyl-ACP hydro-lyase | 8-methyl-3-hydroxy-decanoyl-ACP → H2O + 8-methyl-trans-dec-2-enoyl-ACP | cytosol | 4.2.1.0 | - | -
8-methyl-trans-dec-2-enoyl-ACP:NAD+ oxidoreductase (A-specific) | NADH + H+ + 8-methyl-trans-dec-2-enoyl-ACP → NAD + 8-methyl-decanoyl-ACP | cytosol | 1.3.1.0 | 1624__SBML_DOT;SBML_DOT__peg_._1030 | -
8-methyl-decanoyl-ACP:malonyl-[acyl-carrier-protein] C-acyltransferase (decarboxylating) | Malonyl-acyl-carrierprotein- + 8-methyl-decanoyl-ACP → CO2 + ACP + 10-methyl-3-oxo-dodecanoyl-ACP | cytosol | 2.3.1.0 | (1624__SBML_DOT;SBML_DOT__peg_._1020 or 1624__SBML_DOT;SBML_DOT__peg_._1756) and 1624__SBML_DOT;SBML_DOT__peg_._1024 | -
10-methyl-3-oxo-dodecanoyl-ACP:NADP+ oxidoreductase | NADPH + H+ + 10-methyl-3-oxo-dodecanoyl-ACP → NADP + 10-methyl-3-hydroxy-dodecanoyl-ACP | cytosol | 1.1.1.0 | - | -
10-methyl-3-hydroxy-dodecanoyl-ACP hydro-lyase | 10-methyl-3-hydroxy-dodecanoyl-ACP → H2O + 10-methyl-trans-dodec-2-enoyl-ACP | cytosol | 4.2.1.0 | - | -
10-methyl-trans-dodec-2-enoyl-ACP:NAD+ oxidoreductase (A-specific) | NADH + H+ + 10-methyl-trans-dodec-2-enoyl-ACP → NAD + 10-methyl-dodecanoyl-ACP | cytosol | 1.3.1.0 | 1624__SBML_DOT;SBML_DOT__peg_._1030 | -
10-methyl-dodecanoyl-ACP:malonyl-[acyl-carrier-protein] C-acyltransferase (decarboxylating) | Malonyl-acyl-carrierprotein- + 10-methyl-dodecanoyl-ACP → CO2 + ACP + 12-methyl-3-oxo-tetra-decanoyl-ACP | cytosol | 2.3.1.0 | (1624__SBML_DOT;SBML_DOT__peg_._1020 or 1624__SBML_DOT;SBML_DOT__peg_._1756) and 1624__SBML_DOT;SBML_DOT__peg_._1024 | -
12-methyl-3-oxo-tetra-decanoyl-ACP:NADP+ oxidoreductase | NADPH + H+ + 12-methyl-3-oxo-tetra-decanoyl-ACP → NADP + 12-methyl-3-hydroxy-tetra-decanoyl-ACP | cytosol | 1.1.1.0 | - | -
12-methyl-3-hydroxy-tetra-decanoyl-ACP hydro-lyase | 12-methyl-3-hydroxy-tetra-decanoyl-ACP → H2O + 12-methyl-trans-tetra-dec-2-enoyl-ACP | cytosol | 4.2.1.0 | - | -
12-methyl-trans-tetra-dec-2-enoyl-ACP:NAD+ oxidoreductase (A-specific) | NADH + H+ + 12-methyl-trans-tetra-dec-2-enoyl-ACP → NAD + 12-methyl-tetra-decanoyl-ACP | cytosol | 1.3.1.0 | 1624__SBML_DOT;SBML_DOT__peg_._1030 | -
12-methyl-tetra-decanoyl-ACP:malonyl-[acyl-carrier-protein] C-acyltransferase (decarboxylating) | Malonyl-acyl-carrierprotein- + 12-methyl-tetra-decanoyl-ACP → CO2 + ACP + 14-methyl-3-oxo-hexa-decanoyl-ACP | cytosol | 2.3.1.0 | (1624__SBML_DOT;SBML_DOT__peg_._1020 or 1624__SBML_DOT;SBML_DOT__peg_._1756) and 1624__SBML_DOT;SBML_DOT__peg_._1024 | -
14-methyl-3-oxo-hexa-decanoyl-ACP:NADP+ oxidoreductase | NADPH + H+ + 14-methyl-3-oxo-hexa-decanoyl-ACP → NADP + 14-methyl-3-hydroxy-hexa-decanoyl-ACP | cytosol | 1.1.1.0 | - | -
14-methyl-3-hydroxy-hexa-decanoyl-ACP hydro-lyase | 14-methyl-3-hydroxy-hexa-decanoyl-ACP → H2O + 14-methyl-trans-hexa-dec-2-enoyl-ACP | cytosol | 4.2.1.0 | - | -
14-methyl-trans-hexa-dec-2-enoyl-ACP:NAD+ oxidoreductase (A-specific) | NADH + H+ + 14-methyl-trans-hexa-dec-2-enoyl-ACP → NAD + 14-methyl-hexa-decanoyl-ACP | cytosol | 1.3.1.0 | 1624__SBML_DOT;SBML_DOT__peg_._1030 | -
DNA replication | → DNA replication | cytosol | - | (1624__SBML_DOT;SBML_DOT__peg_._1423 or 1624__SBML_DOT;SBML_DOT__peg_._513) and 1624__SBML_DOT;SBML_DOT__peg_._10 and 1624__SBML_DOT;SBML_DOT__peg_._1079 and 1624__SBML_DOT;SBML_DOT__peg_._11 and 1624__SBML_DOT;SBML_DOT__peg_._1197 and 1624__SBML_DOT;SBML_DOT__peg_._1211 and 1624__SBML_DOT;SBML_DOT__peg_._1267 and 1624__SBML_DOT;SBML_DOT__peg_._1306 and 1624__SBML_DOT;SBML_DOT__peg_._1311 and 1624__SBML_DOT;SBML_DOT__peg_._14 and 1624__SBML_DOT;SBML_DOT__peg_._1403 and 1624__SBML_DOT;SBML_DOT__peg_._1409 and 1624__SBML_DOT;SBML_DOT__peg_._1410 and 1624__SBML_DOT;SBML_DOT__peg_._1475 and 1624__SBML_DOT;SBML_DOT__peg_._1476 and 1624__SBML_DOT;SBML_DOT__peg_._15 and 1624__SBML_DOT;SBML_DOT__peg_._17 and 1624__SBML_DOT;SBML_DOT__peg_._1721 and 1624__SBML_DOT;SBML_DOT__peg_._1726 and 1624__SBML_DOT;SBML_DOT__peg_._1857 | -
O-Succinylbenzoyl-CoA 1,4-dihydroxy-2-naphthoate-lyase | Succinylbenzoyl-CoA ⇌ CoA + 1-4-Dihydroxy-2-naphthoate | cytosol | 4.1.3.36 | 1624__SBML_DOT;SBML_DOT__peg_._803 | -
ATP:D-ribose-5-phosphate 1-phosphotransferase | ATP + H+ + ribose-5-phosphate ⇌ ADP + Ribose 1,5-bisphosphate | cytosol | 2.7.1.18 | 1624__SBML_DOT;SBML_DOT__peg_._1173 | -
rxn03463 | CMP-N-acetylneuraminate + GT1a ⇌ CMP + H+ + GQ1 | cytosol | 2.4.99.8 | 1624__SBML_DOT;SBML_DOT__peg_._1122 | -
Acylneuraminyl hydrolase | Neu5Ac + GT1b ⇌ H2O + GQ1 | cytosol | 3.2.1.18 | 1624__SBML_DOT;SBML_DOT__peg_._438 | -
Lactose galactohydrolase | H2O + LACT ⇌ D-Glucose + Galactose | cytosol | 3.2.1.108, 3.2.1.23 | 1624__SBML_DOT;SBML_DOT__peg_._949 or 1624__SBML_DOT;SBML_DOT__peg_._949 | -
D-Glucose-1-phosphate:D-glucose-1-phosphate 6-phosphotransferase | 2 H+ + 2 Glucose-1-phosphate ⇌ D-Glucose + D-glucose-1,6-biphosphate | cytosol | 2.7.1.41 | 1624__SBML_DOT;SBML_DOT__peg_._464 | -
D-glucose aldose-ketose-isomerase | D-Glucose ⇌ D-Fructose | cytosol | 5.3.1.5 | 1624__SBML_DOT;SBML_DOT__peg_._1032 | -
ATP:D-fructose 6-phosphotransferase | ATP + D-Fructose ⇌ ADP + H+ + D-fructose-6-phosphate | cytosol | 2.7.1.1, 2.7.1.4 | 1624__SBML_DOT;SBML_DOT__peg_._168 | -
ITP:D-fructose-6-phosphate 1-phosphotransferase | ITP + D-fructose-6-phosphate ⇌ H+ + IDP + D-fructose-1,6-bisphosphate | cytosol | 2.7.1.11 | 1624__SBML_DOT;SBML_DOT__peg_._1100 or 1624__SBML_DOT;SBML_DOT__peg_._352 | -
UTP:D-fructose-6-phosphate 1-phosphotransferase | UTP + D-fructose-6-phosphate ⇌ UDP + H+ + D-fructose-1,6-bisphosphate | cytosol | 2.7.1.11 | 1624__SBML_DOT;SBML_DOT__peg_._1100 or 1624__SBML_DOT;SBML_DOT__peg_._352 | -
ADP:D-fructose-6-phosphate 1-phosphotransferase | ADP + D-fructose-6-phosphate ⇌ AMP + 2 H+ + D-fructose-1,6-bisphosphate | cytosol | 2.7.1.146 | 1624__SBML_DOT;SBML_DOT__peg_._991 | -